ppGpp biosynthesis in an organism or community that the file does not name
Subsystem of BC (cumbof/muODE), a genome-scale metabolic model of an organism or community that the file does not name. It holds 16 reactions and 3 genes.

- ATP + 2'-Deoxy-5-hydroxymethylcytidine-5'-diphosphate ⇌ ADP + 2'-Deoxy-5-hydroxymethylcytidine-5'-triphosphate in the cytosol. ATP:2'-deoxy-5-hydroxymethylcytidine-5'-diphosphate phosphotransferase (EC 2.7.4.6), encoded by CP022412_2_1235.
- ATP + UDP ⇌ ADP + UTP in the cytosol. ATP:UDP phosphotransferase (EC 2.7.4.6), encoded by CP022412_2_1235.
- ATP + GDP ⇌ ADP + GTP in the cytosol. ATP:GDP phosphotransferase (EC 2.7.4.6), encoded by CP022412_2_1235.
- ATP + NDP ⇌ ADP + NTP in the cytosol. ATP:nucleoside-diphosphate phosphotransferase (EC 2.7.4.6), encoded by CP022412_2_1235.
- ATP + GTP → 2 H+ + AMP + Guanosine 5'-triphosphate,3'-diphosphate in the cytosol. ATP:GTP 3'-diphosphotransferase (EC 2.7.6.5), encoded by CP022412_2_1328 or CP022412_2_2475.
- H2O + Guanosine 5'-triphosphate,3'-diphosphate → H+ + Phosphate + Guanosine 3',5'-bis(diphosphate) in the cytosol. Guanosine 3'-diphosphate 5'-triphosphate 5'-phosphohydrolase (EC 3.6.1.40), no gene assigned.
- H2O + Guanosine 3',5'-bis(diphosphate) → PPi + GDP in the cytosol. guanosine-3',5'-bis(diphosphate) 3'-diphosphohydrolase (EC 3.1.7.2), encoded by CP022412_2_1328 or CP022412_2_2475.
- ATP + CDP ⇌ ADP + CTP in the cytosol. ATP:CDP phosphotransferase (EC 2.7.4.6), encoded by CP022412_2_1235.
- ATP + IDP ⇌ ADP + ITP in the cytosol. ATP:IDP phosphotransferase (EC 2.7.4.6), encoded by CP022412_2_1235.
- ATP + dADP ⇌ ADP + dATP in the cytosol. ATP:dADP phosphotransferase (EC 2.7.4.6), encoded by CP022412_2_1235.
- ATP + dGDP ⇌ ADP + dGTP in the cytosol. ATP:dGDP phosphotransferase (EC 2.7.4.6), encoded by CP022412_2_1235.
- ATP + dTDP ⇌ ADP + TTP in the cytosol. ATP:dTDP phosphotransferase (EC 2.7.4.6), encoded by CP022412_2_1235.
- ATP + dCDP ⇌ ADP + dCTP in the cytosol. ATP:dCDP phosphotransferase (EC 2.7.4.6), encoded by CP022412_2_1235.
- ATP + dUDP ⇌ ADP + dUTP in the cytosol. ATP:dUDP phosphotransferase (EC 2.7.4.6), encoded by CP022412_2_1235.
- ATP + dIDP ⇌ ADP + dITP in the cytosol. ATP:dIDP phosphotransferase (EC 2.7.4.6), encoded by CP022412_2_1235.
- ATP + GDP → 2 H+ + AMP + Guanosine 3',5'-bis(diphosphate) in the cytosol. GDP diphosphokinase (EC 2.7.6.5), encoded by CP022412_2_1328 or CP022412_2_2475.